A KEGG organism pathway
Organism: Antarcticibacterium flavum (Prokaryotes > Bacteria > Bacteroidota > Antarcticibacterium) (part 1 of 2)
Projected from a reference pathway through KEGG orthologs, so not all of it need apply to this organism.

Reaction sequence 1
(1) 5-Phospho-alpha-D-ribose 1-diphosphate <=> 1-(5-Phospho-D-ribosyl)-ATP. 1-(5-Phospho-D-ribosyl)-ATP + Diphosphate <=> ATP + 5-Phospho-alpha-D-ribose 1-diphosphate (R01071, EC 2.4.2.17). Catalysed by ATP phosphoribosyltransferase: FHG64_01760.
(2) 1-(5-Phospho-D-ribosyl)-ATP <=> Phosphoribosyl-AMP. 1-(5-Phospho-D-ribosyl)-ATP + H2O <=> Phosphoribosyl-AMP + Diphosphate (R04035, EC 3.6.1.31). Catalysed by phosphoribosyl-AMP cyclohydrolase / phosphoribosyl-ATP pyrophosphohydrolase: FHG64_01725.
(3) Phosphoribosyl-AMP <=> 5-(5-Phospho-D-ribosylaminoformimino)-1-(5-phosphoribosyl)-imidazole-4-carboxamide. Phosphoribosyl-AMP + H2O <=> 5-(5-Phospho-D-ribosylaminoformimino)-1-(5-phosphoribosyl)-imidazole-4-carboxamide (R04037, EC 3.5.4.19). Catalysed by phosphoribosyl-AMP cyclohydrolase / phosphoribosyl-ATP pyrophosphohydrolase: FHG64_01725.
(4) 5-(5-Phospho-D-ribosylaminoformimino)-1-(5-phosphoribosyl)-imidazole-4-carboxamide <=> N-(5'-Phospho-D-1'-ribulosylformimino)-5-amino-1-(5''-phospho-D-ribosyl)-4-imidazolecarboxamide (R04640, EC 5.3.1.16). Catalysed by phosphoribosylformimino-5-aminoimidazole carboxamide ribotide isomerase: hisA (FHG64_01735).
(5) N-(5'-Phospho-D-1'-ribulosylformimino)-5-amino-1-(5''-phospho-D-ribosyl)-4-imidazolecarboxamide <=> D-erythro-1-(Imidazol-4-yl)glycerol 3-phosphate. N-(5'-Phospho-D-1'-ribulosylformimino)-5-amino-1-(5''-phospho-D-ribosyl)-4-imidazolecarboxamide + L-Glutamine <=> D-erythro-1-(Imidazol-4-yl)glycerol 3-phosphate + 1-(5'-Phosphoribosyl)-5-amino-4-imidazolecarboxamide + L-Glutamate (R04558, EC 4.3.2.10). Catalysed by imidazole glycerol-phosphate synthase subunit HisF: hisF (FHG64_01730); imidazole glycerol-phosphate synthase subunit HisH: hisH (FHG64_01740).
(6) D-erythro-1-(Imidazol-4-yl)glycerol 3-phosphate <=> 3-(Imidazol-4-yl)-2-oxopropyl phosphate. D-erythro-1-(Imidazol-4-yl)glycerol 3-phosphate <=> 3-(Imidazol-4-yl)-2-oxopropyl phosphate + H2O (R03457, EC 4.2.1.19). Catalysed by imidazoleglycerol-phosphate dehydratase / histidinol-phosphatase: hisB (FHG64_01745).
(7) 3-(Imidazol-4-yl)-2-oxopropyl phosphate <=> L-Histidinol phosphate. L-Histidinol phosphate + 2-Oxoglutarate <=> 3-(Imidazol-4-yl)-2-oxopropyl phosphate + L-Glutamate (R03243, EC 2.6.1.9). Catalysed by histidinol-phosphate aminotransferase: hisC (FHG64_01750).
(8) L-Histidinol phosphate <=> L-Histidinol. L-Histidinol phosphate + H2O <=> L-Histidinol + Orthophosphate (R03013, EC 3.1.3.15). Catalysed by imidazoleglycerol-phosphate dehydratase / histidinol-phosphatase: hisB.
(9) L-Histidinol <=> L-Histidinal. L-Histidinol + NAD+ <=> L-Histidinal + NADH + H+ (R03012, EC 1.1.1.23). Catalysed by histidinol dehydrogenase: hisD (FHG64_01755).
(10) L-Histidinal <=> L-Histidine. L-Histidinal + H2O + NAD+ <=> L-Histidine + NADH + H+ (R01163, EC 1.1.1.23). Catalysed by histidinol dehydrogenase: hisD.

Reaction sequence 2
(1) L-Glutamate <=> L-Glutamyl-tRNA(Glu). tRNA(Glu) + L-Glutamate + ATP <=> L-Glutamyl-tRNA(Glu) + Diphosphate + AMP (R05578, EC 6.1.1.17). Catalysed by glutamyl-tRNA synthetase: FHG64_09520.
(2) L-Glutamyl-tRNA(Glu) <=> (S)-4-Amino-5-oxopentanoate. L-Glutamyl-tRNA(Glu) + NADPH + H+ <=> (S)-4-Amino-5-oxopentanoate + tRNA(Glu) + NADP+ (R04109, EC 1.2.1.70). Catalysed by glutamyl-tRNA reductase: hemA (FHG64_10215).
(3) (S)-4-Amino-5-oxopentanoate <=> 5-Aminolevulinate. 5-Aminolevulinate <=> (S)-4-Amino-5-oxopentanoate (R02272, EC 5.4.3.8). Catalysed by glutamate-1-semialdehyde 2,1-aminomutase: hemL (FHG64_16235).
(4) 5-Aminolevulinate <=> Porphobilinogen. 2 5-Aminolevulinate <=> Porphobilinogen + 2 H2O (R00036, EC 4.2.1.24). Catalysed by porphobilinogen synthase: hemB (FHG64_10175).
(5) Porphobilinogen <=> Hydroxymethylbilane. 4 Porphobilinogen + H2O <=> Hydroxymethylbilane + 4 Ammonia (R00084, EC 2.5.1.61). Catalysed by hydroxymethylbilane synthase: hemC (FHG64_10210).
(6) Hydroxymethylbilane <=> Uroporphyrinogen III. Hydroxymethylbilane <=> Uroporphyrinogen III + H2O (R03165, EC 4.2.1.75). Catalysed by uroporphyrinogen-III synthase: FHG64_10205, FHG64_11245.
(7) Uroporphyrinogen III <=> Coproporphyrinogen III. Uroporphyrinogen III <=> Coproporphyrinogen III + 4 CO2 (R03197, EC 4.1.1.37). Catalysed by uroporphyrinogen decarboxylase: hemE (FHG64_10200).
(8) Coproporphyrinogen III <=> Protoporphyrinogen IX. Coproporphyrinogen III + Oxygen <=> Protoporphyrinogen IX + 2 CO2 + 2 H2O (R03220, EC 1.3.3.3). Catalysed by coproporphyrinogen III oxidase: hemF (FHG64_10190). Alternatively: Coproporphyrinogen III + 2 S-Adenosyl-L-methionine <=> Protoporphyrinogen IX + 2 CO2 + 2 L-Methionine + 2 5'-Deoxyadenosine (R06895, EC 1.3.98.3). Catalysed by oxygen-independent coproporphyrinogen III oxidase: hemN (FHG64_12020).
(9) Protoporphyrinogen IX => Protoporphyrin. Protoporphyrinogen IX + 3 Acceptor <=> Protoporphyrin + 3 Reduced acceptor (R12605, EC 1.3.99.-). Catalysed by protoporphyrinogen IX oxidase: FHG64_10240.
(10) Protoporphyrin <=> Heme. Protoporphyrin + Fe2+ <=> Heme + 2 H+ (R00310, EC 4.98.1.1). Catalysed by protoporphyrin/coproporphyrin ferrochelatase: FHG64_10230.

Reaction sequence 3
(1) L-Aspartate <=> 4-Phospho-L-aspartate. ATP + L-Aspartate <=> ADP + 4-Phospho-L-aspartate (R00480, EC 2.7.2.4). Catalysed by aspartate kinase: FHG64_01590, FHG64_08080; bifunctional aspartokinase / homoserine dehydrogenase 1: thrA (FHG64_03830).
(2) 4-Phospho-L-aspartate <=> L-Aspartate 4-semialdehyde. L-Aspartate 4-semialdehyde + Orthophosphate + NADP+ <=> 4-Phospho-L-aspartate + NADPH + H+ (R02291, EC 1.2.1.11). Catalysed by aspartate-semialdehyde dehydrogenase: FHG64_09905.
(3) L-Aspartate 4-semialdehyde <=> (2S,4S)-4-Hydroxy-2,3,4,5-tetrahydrodipicolinate. L-Aspartate 4-semialdehyde + Pyruvate <=> (2S,4S)-4-Hydroxy-2,3,4,5-tetrahydrodipicolinate + H2O (R10147, EC 4.3.3.7). Catalysed by 4-hydroxy-tetrahydrodipicolinate synthase: FHG64_14465.
(4) (2S,4S)-4-Hydroxy-2,3,4,5-tetrahydrodipicolinate <=> 2,3,4,5-Tetrahydrodipicolinate. 2,3,4,5-Tetrahydrodipicolinate + NAD+ + H2O <=> (2S,4S)-4-Hydroxy-2,3,4,5-tetrahydrodipicolinate + NADH + H+ (R04198, EC 1.17.1.8). Catalysed by 4-hydroxy-tetrahydrodipicolinate reductase: dapB (FHG64_17140). Alternatively: 2,3,4,5-Tetrahydrodipicolinate + NADP+ + H2O <=> (2S,4S)-4-Hydroxy-2,3,4,5-tetrahydrodipicolinate + NADPH + H+ (R04199, EC 1.17.1.8). Catalysed by 4-hydroxy-tetrahydrodipicolinate reductase: dapB.
(5) 2,3,4,5-Tetrahydrodipicolinate <=> LL-2,6-Diaminoheptanedioate. LL-2,6-Diaminoheptanedioate + 2-Oxoglutarate <=> 2,3,4,5-Tetrahydrodipicolinate + L-Glutamate + H2O (R07613, EC 2.6.1.83). Catalysed by LL-diaminopimelate aminotransferase: FHG64_05470.
(6) LL-2,6-Diaminoheptanedioate <=> meso-2,6-Diaminoheptanedioate (R02735, EC 5.1.1.7). Catalysed by diaminopimelate epimerase: FHG64_14355.
(7) meso-2,6-Diaminoheptanedioate <=> L-Lysine. meso-2,6-Diaminoheptanedioate <=> L-Lysine + CO2 (R00451, EC 4.1.1.20). Catalysed by diaminopimelate decarboxylase: lysA (FHG64_04625).

Reaction sequence 4
(1) Chorismate <=> Anthranilate. Chorismate + Ammonia <=> Anthranilate + Pyruvate + H2O (R00985, EC 4.1.3.27). Catalysed by anthranilate synthase component I: FHG64_13995; anthranilate synthase component II: FHG64_13990. Alternatively: Chorismate + L-Glutamine <=> Anthranilate + Pyruvate + L-Glutamate (R00986, EC 4.1.3.27). Catalysed by anthranilate synthase component I: FHG64_13995; anthranilate synthase component II: FHG64_13990.
(2) Anthranilate <=> N-(5-Phospho-D-ribosyl)anthranilate. N-(5-Phospho-D-ribosyl)anthranilate + Diphosphate <=> Anthranilate + 5-Phospho-alpha-D-ribose 1-diphosphate (R01073, EC 2.4.2.18). Catalysed by anthranilate phosphoribosyltransferase: trpD (FHG64_13985).
(3) N-(5-Phospho-D-ribosyl)anthranilate <=> 1-(2-Carboxyphenylamino)-1-deoxy-D-ribulose 5-phosphate (R03509, EC 5.3.1.24). Catalysed by phosphoribosylanthranilate isomerase: FHG64_13975.
(4) 1-(2-Carboxyphenylamino)-1-deoxy-D-ribulose 5-phosphate <=> Indoleglycerol phosphate. 1-(2-Carboxyphenylamino)-1-deoxy-D-ribulose 5-phosphate <=> Indoleglycerol phosphate + CO2 + H2O (R03508, EC 4.1.1.48). Catalysed by indole-3-glycerol phosphate synthase: trpC (FHG64_13980).
(5) Indoleglycerol phosphate <=> L-Tryptophan. L-Serine + Indoleglycerol phosphate <=> L-Tryptophan + D-Glyceraldehyde 3-phosphate + H2O (R02722, EC 4.2.1.20). Catalysed by tryptophan synthase alpha chain: FHG64_13965; tryptophan synthase beta chain: trpB (FHG64_13970).

Reaction sequence 5
(1) L-Aspartate <=> 4-Phospho-L-aspartate. Reaction R00480 (FHG64_01590, FHG64_08080, thrA), as in step 1 of reaction sequence 3.
(2) 4-Phospho-L-aspartate <=> L-Aspartate 4-semialdehyde. Reaction R02291 (FHG64_09905), as in step 2 of reaction sequence 3.
(3) L-Aspartate 4-semialdehyde <=> L-Homoserine. L-Homoserine + NAD+ <=> L-Aspartate 4-semialdehyde + NADH + H+ (R01773, EC 1.1.1.3). Catalysed by bifunctional aspartokinase / homoserine dehydrogenase 1: thrA. Alternatively: L-Homoserine + NADP+ <=> L-Aspartate 4-semialdehyde + NADPH + H+ (R01775, EC 1.1.1.3). Catalysed by bifunctional aspartokinase / homoserine dehydrogenase 1: thrA.
(4) L-Homoserine <=> O-Phospho-L-homoserine. ATP + L-Homoserine <=> ADP + O-Phospho-L-homoserine (R01771, EC 2.7.1.39). Catalysed by homoserine kinase: FHG64_03825.
(5) O-Phospho-L-homoserine <=> L-Threonine. O-Phospho-L-homoserine + H2O <=> L-Threonine + Orthophosphate (R01466, EC 4.2.3.1). Catalysed by threonine synthase: thrC (FHG64_03820).

Reaction sequence 6 (genes listed for only part of it)
(1) Geranylgeranyl diphosphate <=> Prephytoene diphosphate. 2 Geranylgeranyl diphosphate <=> Diphosphate + Prephytoene diphosphate (R02065, EC 2.5.1.32). Catalysed by 15-cis-phytoene synthase: FHG64_14145.
(2) Prephytoene diphosphate <=> 15-cis-Phytoene. Prephytoene diphosphate <=> Diphosphate + 15-cis-Phytoene (R04218, EC 2.5.1.32). Catalysed by 15-cis-phytoene synthase: FHG64_14145.
(3) 15-cis-Phytoene <=> 15,9'-dicis-Phytofluene. Reaction R09653. No gene is listed for this step.
(4) 15,9'-dicis-Phytofluene <=> 9,15,9'-tricis-zeta-Carotene. Reaction R09654. No gene is listed for this step.
(5) 9,15,9'-tricis-zeta-Carotene <=> 9,9'-dicis-zeta-Carotene. Reaction R09655. No gene is listed for this step.
(6) 9,9'-dicis-zeta-Carotene <=> 7,9,9'-tricis-Neurosporene. Reaction R09656. No gene is listed for this step.
(7) 7,9,9'-tricis-Neurosporene <=> 7,9,7',9'-tetracis-Lycopene. Reaction R09658. No gene is listed for this step.
(8) 7,9,7',9'-tetracis-Lycopene <=> Lycopene. Reaction R07512. No gene is listed for this step.
(9) From the product of step 2: 15-cis-Phytoene <=> all-trans-Phytofluene. 15-cis-Phytoene + Acceptor <=> all-trans-Phytofluene + Reduced acceptor (R09692, EC 1.3.99.28, 1.3.99.29, 1.3.99.31). Catalysed by phytoene desaturase: crtI (FHG64_14150).
(10) all-trans-Phytofluene <=> all-trans-zeta-Carotene. all-trans-Phytofluene + Acceptor <=> all-trans-zeta-Carotene + Reduced acceptor (R04787, EC 1.3.99.28, 1.3.99.29, 1.3.99.31). Catalysed by phytoene desaturase: crtI.
(11) all-trans-zeta-Carotene <=> all-trans-Neurosporene. all-trans-zeta-Carotene + Reduced acceptor + Oxygen <=> all-trans-Neurosporene + 2 H2O + Acceptor (R04798, EC 1.3.99.26, 1.3.99.28, 1.3.99.31). Catalysed by phytoene desaturase: crtI.
(12) all-trans-Neurosporene <=> Lycopene. all-trans-Neurosporene + Reduced acceptor + Oxygen <=> Lycopene + Acceptor + 2 H2O (R04800, EC 1.3.99.26, 1.3.99.31). Catalysed by phytoene desaturase: crtI.

Reaction sequence 7
(1) 3-Methyl-2-oxobutanoic acid + Acetyl-CoA <=> alpha-Isopropylmalate. alpha-Isopropylmalate + CoA <=> Acetyl-CoA + 3-Methyl-2-oxobutanoic acid + H2O (R01213, EC 2.3.3.13). Catalysed by 2-isopropylmalate synthase: FHG64_04345.
(2) alpha-Isopropylmalate <=> (2R,3S)-3-Isopropylmalate. alpha-Isopropylmalate <=> 2-Isopropylmaleate + H2O (R03968, EC 4.2.1.33). Catalysed by 3-isopropylmalate/(R)-2-methylmalate dehydratase large subunit: leuC (FHG64_04350); 3-isopropylmalate/(R)-2-methylmalate dehydratase small subunit: leuD (FHG64_04355). Then: (2R,3S)-3-Isopropylmalate <=> 2-Isopropylmaleate + H2O (R04001, EC 4.2.1.33). Catalysed by 3-isopropylmalate/(R)-2-methylmalate dehydratase large subunit: leuC; 3-isopropylmalate/(R)-2-methylmalate dehydratase small subunit: leuD.
(3) (2R,3S)-3-Isopropylmalate => 4-Methyl-2-oxopentanoate. (2R,3S)-3-Isopropylmalate + NAD+ <=> (2S)-2-Isopropyl-3-oxosuccinate + NADH + H+ (R04426, EC 1.1.1.85). Catalysed by 3-isopropylmalate dehydrogenase: leuB (FHG64_04360). Then: 4-Methyl-2-oxopentanoate + CO2 <=> (2S)-2-Isopropyl-3-oxosuccinate (R01652). Non-enzymatic.

Reaction sequence 8
(1) D-Glucose 1-phosphate <=> dTDP-glucose. dTTP + D-Glucose 1-phosphate <=> Diphosphate + dTDP-glucose (R02328, EC 2.7.7.24). Catalysed by glucose-1-phosphate thymidylyltransferase: rfbA (FHG64_04080), FHG64_09300.
(2) dTDP-glucose <=> dTDP-4-oxo-6-deoxy-D-glucose. dTDP-glucose <=> dTDP-4-oxo-6-deoxy-D-glucose + H2O (R06513, EC 4.2.1.46). Catalysed by dTDP-glucose 4,6-dehydratase: rfbB (FHG64_04100), FHG64_09435.
(3) dTDP-4-oxo-6-deoxy-D-glucose <=> dTDP-4-dehydro-beta-L-rhamnose (R06514, EC 5.1.3.13). Catalysed by dTDP-4-dehydrorhamnose 3,5-epimerase: rfbC (FHG64_09445).
(4) dTDP-4-dehydro-beta-L-rhamnose <=> dTDP-L-rhamnose. dTDP-L-rhamnose + NADP+ <=> dTDP-4-dehydro-beta-L-rhamnose + NADPH + H+ (R02777, EC 1.1.1.133). Catalysed by dTDP-4-dehydrorhamnose reductase: rfbD (FHG64_09440).

Reaction sequence 9
(1) Lycopene <=> gamma-Carotene (R05341, EC 5.5.1.19). Catalysed by lycopene beta-cyclase: FHG64_14135.
(2) gamma-Carotene <=> beta-Carotene (R03824, EC 5.5.1.19). Catalysed by lycopene beta-cyclase: FHG64_14135.
(3) beta-Carotene <=> beta-Cryptoxanthin. beta-Carotene + 2 Reduced ferredoxin + H+ + Oxygen <=> beta-Cryptoxanthin + 2 Oxidized ferredoxin + H2O (R07558, EC 1.14.15.24). Catalysed by beta-carotene 3-hydroxylase: FHG64_14140.
(4) beta-Cryptoxanthin <=> Zeaxanthin. beta-Cryptoxanthin + 2 Reduced ferredoxin + H+ + Oxygen <=> Zeaxanthin + 2 Oxidized ferredoxin + H2O (R07559, EC 1.14.15.24). Catalysed by beta-carotene 3-hydroxylase: FHG64_14140.

Reaction sequence 10
(1) Dimethylallyl diphosphate + Isopentenyl diphosphate <=> Geranyl diphosphate. Dimethylallyl diphosphate + Isopentenyl diphosphate <=> Diphosphate + Geranyl diphosphate (R01658, EC 2.5.1.1). Catalysed by geranylgeranyl diphosphate synthase, type II: FHG64_11095.
(2) Geranyl diphosphate + Isopentenyl diphosphate <=> trans,trans-Farnesyl diphosphate. Geranyl diphosphate + Isopentenyl diphosphate <=> Diphosphate + trans,trans-Farnesyl diphosphate (R02003, EC 2.5.1.10). Catalysed by geranylgeranyl diphosphate synthase, type II: FHG64_11095.
(3) trans,trans-Farnesyl diphosphate + Isopentenyl diphosphate <=> Geranylgeranyl diphosphate. trans,trans-Farnesyl diphosphate + Isopentenyl diphosphate <=> Diphosphate + Geranylgeranyl diphosphate (R02061, EC 2.5.1.29). Catalysed by geranylgeranyl diphosphate synthase, type II: FHG64_11095.

Reaction sequence 11 (genes listed for only part of it)
(1) Pyruvate <=> (S)-2-Acetolactate. (S)-2-Acetolactate + CO2 <=> 2 Pyruvate (R00226, EC 2.2.1.6). Catalysed by acetolactate synthase I/II/III large subunit: ilvB (FHG64_04380); acetolactate synthase I/III small subunit: ilvN (FHG64_04375).
(2) (S)-2-Acetolactate <=> 3-Hydroxy-3-methyl-2-oxobutanoic acid (R05071, EC 1.1.1.86). Catalysed by ketol-acid reductoisomerase: ilvC (FHG64_04370).
(3) 3-Hydroxy-3-methyl-2-oxobutanoic acid <=> (R)-2,3-Dihydroxy-3-methylbutanoate. (R)-2,3-Dihydroxy-3-methylbutanoate + NADP+ <=> 3-Hydroxy-3-methyl-2-oxobutanoic acid + NADPH + H+ (R04440, EC 1.1.1.86). Catalysed by ketol-acid reductoisomerase: ilvC.
* Alternative to steps 2-3: (S)-2-Acetolactate => (R)-2,3-Dihydroxy-3-methylbutanoate. (R)-2,3-Dihydroxy-3-methylbutanoate + NADP+ <=> (S)-2-Acetolactate + NADPH + H+ (R04439, EC 1.1.1.86). Catalysed by ketol-acid reductoisomerase: ilvC.
(4) (R)-2,3-Dihydroxy-3-methylbutanoate <=> 3-Methyl-2-oxobutanoic acid. Reaction R04441. No gene is listed for this step.
(5) 3-Methyl-2-oxobutanoic acid <=> L-Valine. L-Valine + 2-Oxoglutarate <=> 3-Methyl-2-oxobutanoic acid + L-Glutamate (R01214, EC 2.6.1.42). Catalysed by branched-chain amino acid aminotransferase: FHG64_04860, FHG64_18755.
(6) New starting compound: 2-Oxobutanoate <=> (S)-2-Aceto-2-hydroxybutanoate. Pyruvate + 2-Oxobutanoate <=> (S)-2-Aceto-2-hydroxybutanoate + CO2 (R08648, EC 2.2.1.6). Catalysed by acetolactate synthase I/II/III large subunit: ilvB; acetolactate synthase I/III small subunit: ilvN.
(7) (S)-2-Aceto-2-hydroxybutanoate <=> (R)-3-Hydroxy-3-methyl-2-oxopentanoate (R05069, EC 1.1.1.86). Catalysed by ketol-acid reductoisomerase: ilvC.
(8) (R)-3-Hydroxy-3-methyl-2-oxopentanoate <=> (R)-2,3-Dihydroxy-3-methylpentanoate. (R)-2,3-Dihydroxy-3-methylpentanoate + NADP+ <=> (R)-3-Hydroxy-3-methyl-2-oxopentanoate + NADPH + H+ (R05068, EC 1.1.1.86). Catalysed by ketol-acid reductoisomerase: ilvC.
(9) (R)-2,3-Dihydroxy-3-methylpentanoate <=> (S)-3-Methyl-2-oxopentanoic acid. Reaction R05070. No gene is listed for this step.
(10) (S)-3-Methyl-2-oxopentanoic acid <=> L-Isoleucine. L-Isoleucine + 2-Oxoglutarate <=> (S)-3-Methyl-2-oxopentanoic acid + L-Glutamate (R02199, EC 2.6.1.42). Catalysed by branched-chain amino acid aminotransferase: FHG64_04860, FHG64_18755.

Reaction sequence 12 (genes listed for only part of it)
(1) GTP <=> 2,5-Diamino-6-(5-phospho-D-ribosylamino)pyrimidin-4(3H)-one. GTP + 4 H2O <=> Formate + 2,5-Diamino-6-(5-phospho-D-ribosylamino)pyrimidin-4(3H)-one + 2 Orthophosphate (R00425, EC 3.5.4.25). Catalysed by 3,4-dihydroxy 2-butanone 4-phosphate synthase / GTP cyclohydrolase II: ribB (FHG64_16680).
(2) 2,5-Diamino-6-(5-phospho-D-ribosylamino)pyrimidin-4(3H)-one <=> 5-Amino-6-(5'-phosphoribosylamino)uracil. 2,5-Diamino-6-(5-phospho-D-ribosylamino)pyrimidin-4(3H)-one + H2O <=> 5-Amino-6-(5'-phosphoribosylamino)uracil + Ammonia (R03459, EC 3.5.4.26). Catalysed by diaminohydroxyphosphoribosylaminopyrimidine deaminase / 5-amino-6-(5-phosphoribosylamino)uracil reductase: ribD (FHG64_14410).
(3) 5-Amino-6-(5'-phosphoribosylamino)uracil <=> 5-Amino-6-(5'-phospho-D-ribitylamino)uracil. 5-Amino-6-(5'-phospho-D-ribitylamino)uracil + NADP+ <=> 5-Amino-6-(5'-phosphoribosylamino)uracil + NADPH + H+ (R03458, EC 1.1.1.193). Catalysed by diaminohydroxyphosphoribosylaminopyrimidine deaminase / 5-amino-6-(5-phosphoribosylamino)uracil reductase: ribD.
(4) 5-Amino-6-(5'-phospho-D-ribitylamino)uracil <=> 5-Amino-6-(1-D-ribitylamino)uracil. Reaction R07280. No gene is listed for this step.
(5) New starting compound: D-Ribulose 5-phosphate <=> L-3,4-Dihydroxybutan-2-one 4-phosphate. D-Ribulose 5-phosphate <=> L-3,4-Dihydroxybutan-2-one 4-phosphate + Formate (R07281, EC 4.1.99.12). Catalysed by 3,4-dihydroxy 2-butanone 4-phosphate synthase / GTP cyclohydrolase II: ribB.
(6) 5-Amino-6-(1-D-ribitylamino)uracil + L-3,4-Dihydroxybutan-2-one 4-phosphate <=> 6,7-Dimethyl-8-(D-ribityl)lumazine. 5-Amino-6-(1-D-ribitylamino)uracil + L-3,4-Dihydroxybutan-2-one 4-phosphate <=> 6,7-Dimethyl-8-(D-ribityl)lumazine + 2 H2O + Orthophosphate (R04457, EC 2.5.1.78). Catalysed by 6,7-dimethyl-8-ribityllumazine synthase: FHG64_17100.
(7) 6,7-Dimethyl-8-(D-ribityl)lumazine <=> Riboflavin. 2 6,7-Dimethyl-8-(D-ribityl)lumazine <=> Riboflavin + 5-Amino-6-(1-D-ribitylamino)uracil (R00066, EC 2.5.1.9). Catalysed by riboflavin synthase: FHG64_09825.
(8) Riboflavin <=> FMN. ATP + Riboflavin <=> ADP + FMN (R00549, EC 2.7.1.26). Catalysed by riboflavin kinase / FMN adenylyltransferase: FHG64_08140.
(9) FMN <=> FAD. ATP + FMN <=> Diphosphate + FAD (R00161, EC 2.7.7.2). Catalysed by riboflavin kinase / FMN adenylyltransferase: FHG64_08140.

Reaction sequence 13 (genes listed for only part of it)
(1) Chorismate <=> Isochorismate (R01717, EC 5.4.4.2). Catalysed by isochorismate synthase: FHG64_04265.
(2) Isochorismate <=> 2-Succinyl-5-enolpyruvyl-6-hydroxy-3-cyclohexene-1-carboxylate. Isochorismate + 2-Oxoglutarate <=> 2-Succinyl-5-enolpyruvyl-6-hydroxy-3-cyclohexene-1-carboxylate + CO2 (R08165, EC 2.2.1.9). Catalysed by 2-succinyl-5-enolpyruvyl-6-hydroxy-3-cyclohexene-1-carboxylate synthase: menD (FHG64_04255).
(3) 2-Succinyl-5-enolpyruvyl-6-hydroxy-3-cyclohexene-1-carboxylate <=> (1R,6R)-6-Hydroxy-2-succinylcyclohexa-2,4-diene-1-carboxylate. Reaction R08166. No gene is listed for this step.
(4) (1R,6R)-6-Hydroxy-2-succinylcyclohexa-2,4-diene-1-carboxylate <=> 2-Succinylbenzoate. 2-Succinylbenzoate + H2O <=> (1R,6R)-6-Hydroxy-2-succinylcyclohexa-2,4-diene-1-carboxylate (R04031, EC 4.2.1.113). Catalysed by o-succinylbenzoate synthase: FHG64_16395.
(5) 2-Succinylbenzoate <=> 2-Succinylbenzoyl-CoA. ATP + 2-Succinylbenzoate + CoA <=> AMP + Diphosphate + 2-Succinylbenzoyl-CoA (R04030, EC 6.2.1.26). Catalysed by o-succinylbenzoate---CoA ligase: FHG64_16405.
(6) 2-Succinylbenzoyl-CoA <=> 1,4-Dihydroxy-2-naphthoyl-CoA. 2-Succinylbenzoyl-CoA <=> 1,4-Dihydroxy-2-naphthoyl-CoA + H2O (R07263, EC 4.1.3.36). Catalysed by naphthoate synthase: FHG64_04235.
(7) 1,4-Dihydroxy-2-naphthoyl-CoA <=> 1,4-Dihydroxy-2-naphthoate. 1,4-Dihydroxy-2-naphthoyl-CoA + H2O <=> 1,4-Dihydroxy-2-naphthoate + CoA (R07262, EC 3.1.2.28). Catalysed by 1,4-dihydroxy-2-naphthoyl-CoA hydrolase: FHG64_04270.
(8) 1,4-Dihydroxy-2-naphthoate + all-trans-Polyprenyl diphosphate <=> Demethylmenaquinol. all-trans-Polyprenyl diphosphate + 1,4-Dihydroxy-2-naphthoate <=> Demethylmenaquinol + Diphosphate + CO2 (R10757, EC 2.5.1.74). Catalysed by 1,4-dihydroxy-2-naphthoate polyprenyltransferase: menA (FHG64_16380).
(9) Demethylmenaquinol <=> Menaquinol. Demethylmenaquinol + S-Adenosyl-L-methionine <=> Menaquinol + S-Adenosyl-L-homocysteine (R09736, EC 2.1.1.163). Catalysed by demethylmenaquinone methyltransferase / 2-methoxy-6-polyprenyl-1,4-benzoquinol methylase: ubiE (FHG64_13455).

Reaction sequence 14 (genes listed for only part of it)
(1) Phosphoenolpyruvate + D-Erythrose 4-phosphate <=> 2-Dehydro-3-deoxy-D-arabino-heptonate 7-phosphate. Reaction R01826. No gene is listed for this step.
(2) 2-Dehydro-3-deoxy-D-arabino-heptonate 7-phosphate <=> 3-Dehydroquinate. 2-Dehydro-3-deoxy-D-arabino-heptonate 7-phosphate <=> 3-Dehydroquinate + Orthophosphate (R03083, EC 4.2.3.4). Catalysed by 3-dehydroquinate synthase: aroB (FHG64_00150).
(3) 3-Dehydroquinate <=> 3-Dehydroshikimate. 3-Dehydroquinate <=> 3-Dehydroshikimate + H2O (R03084, EC 4.2.1.10). Catalysed by 3-dehydroquinate dehydratase II: aroQ (FHG64_02215).
(4) 3-Dehydroshikimate <=> Shikimate. Reaction R02413. No gene is listed for this step.
(5) Shikimate <=> Shikimate 3-phosphate. ATP + Shikimate <=> ADP + Shikimate 3-phosphate (R02412, EC 2.7.1.71). Catalysed by shikimate kinase: FHG64_14180.
(6) Shikimate 3-phosphate <=> 5-O-(1-Carboxyvinyl)-3-phosphoshikimate. Phosphoenolpyruvate + Shikimate 3-phosphate <=> Orthophosphate + 5-O-(1-Carboxyvinyl)-3-phosphoshikimate (R03460, EC 2.5.1.19). Catalysed by 3-phosphoshikimate 1-carboxyvinyltransferase: aroA (FHG64_05425).
(7) 5-O-(1-Carboxyvinyl)-3-phosphoshikimate <=> Chorismate. 5-O-(1-Carboxyvinyl)-3-phosphoshikimate <=> Chorismate + Orthophosphate (R01714, EC 4.2.3.5). Catalysed by chorismate synthase: aroC (FHG64_01155).

Reaction sequence 15 (genes listed for only part of it)
(1) Acetyl-CoA + Oxaloacetate <=> Citrate. Citrate + CoA <=> Acetyl-CoA + H2O + Oxaloacetate (R00351, EC 2.3.3.1). Catalysed by citrate synthase: FHG64_06955.
(2) Citrate <=> cis-Aconitate. Citrate <=> cis-Aconitate + H2O (R01325, EC 4.2.1.3). Catalysed by aconitate hydratase: FHG64_01290, FHG64_14115.
(3) cis-Aconitate <=> Isocitrate. Isocitrate <=> cis-Aconitate + H2O (R01900, EC 4.2.1.3). Catalysed by aconitate hydratase: FHG64_01290, FHG64_14115.
(4) Isocitrate <=> Glyoxylate. Reaction R00479. No gene is listed for this step.
(5) Acetyl-CoA + Glyoxylate => (S)-Malate. Reaction R00472 or R00473 then R10612. No gene is listed for this step.
(6) (S)-Malate <=> Oxaloacetate. (S)-Malate + NAD+ <=> Oxaloacetate + NADH + H+ (R00342, EC 1.1.1.37). Catalysed by malate dehydrogenase: mdh (FHG64_06785).

Reaction sequence 16 (genes listed for only part of it)
(1) L-Valine <=> 3-Methyl-2-oxobutanoic acid. Reaction R01214 (FHG64_04860, FHG64_18755), as in step 5 of reaction sequence 11.
(2) 3-Methyl-2-oxobutanoic acid <=> 2-Dehydropantoate. 5,10-Methylenetetrahydrofolate + 3-Methyl-2-oxobutanoic acid + H2O <=> Tetrahydrofolate + 2-Dehydropantoate (R01226, EC 2.1.2.11). Catalysed by 3-methyl-2-oxobutanoate hydroxymethyltransferase: panB (FHG64_04325).
(3) 2-Dehydropantoate <=> (R)-Pantoate. Reaction R02472. No gene is listed for this step.
(4) New starting compound: L-Aspartate <=> beta-Alanine. L-Aspartate <=> beta-Alanine + CO2 (R00489, EC 4.1.1.11). Catalysed by aspartate 1-decarboxylase: FHG64_10480.
(5) (R)-Pantoate + beta-Alanine <=> Pantothenate. ATP + (R)-Pantoate + beta-Alanine <=> AMP + Diphosphate + Pantothenate (R02473, EC 6.3.2.1). Catalysed by pantoate--beta-alanine ligase: FHG64_10485.

Reaction sequence 17 (genes listed for only part of it)
(1) Acetyl-CoA <=> Acetoacetyl-CoA. 2 Acetyl-CoA <=> CoA + Acetoacetyl-CoA (R00238, EC 2.3.1.16, 2.3.1.9). Catalysed by acetyl-CoA C-acetyltransferase: FHG64_00225; acetyl-CoA acyltransferase: FHG64_03560.
(2) Acetoacetyl-CoA + Acetyl-CoA <=> (S)-3-Hydroxy-3-methylglutaryl-CoA. Reaction R01978. No gene is listed for this step.
(3) (S)-3-Hydroxy-3-methylglutaryl-CoA <=> (R)-Mevalonate. Reaction R02082. No gene is listed for this step.
(4) (R)-Mevalonate <=> (R)-5-Phosphomevalonate. ATP + (R)-Mevalonate <=> ADP + (R)-5-Phosphomevalonate (R02245, EC 2.7.1.36). Catalysed by mevalonate kinase: FHG64_10895.
(5) (R)-5-Phosphomevalonate <=> (R)-5-Diphosphomevalonate. Reaction R03245. No gene is listed for this step.
(6) (R)-5-Diphosphomevalonate <=> Isopentenyl diphosphate. ATP + (R)-5-Diphosphomevalonate <=> ADP + Orthophosphate + Isopentenyl diphosphate + CO2 (R01121, EC 4.1.1.33). Catalysed by diphosphomevalonate decarboxylase: mvaD (FHG64_10900).
(7) Isopentenyl diphosphate <=> Dimethylallyl diphosphate (R01123, EC 5.3.3.2). Catalysed by isopentenyl-diphosphate Delta-isomerase: FHG64_15465.

Reaction sequence 18 (genes listed for only part of it)
(1) D-Glucose 1-phosphate <=> ADP-glucose. Reaction R00948. No gene is listed for this step.
(2) ADP-glucose <=> Amylose. ADP-glucose + Amylose <=> ADP + Amylose (R02421, EC 2.4.1.21). Catalysed by starch synthase: FHG64_03185, FHG64_10490.
(3) Amylose <=> Starch (R02110, EC 2.4.1.18). Catalysed by 1,4-alpha-glucan branching enzyme: glgB (FHG64_18915).
(4) Starch <=> Maltodextrin. Reaction R11261. No gene is listed for this step.
(5) Maltodextrin <=> 1-alpha-D-[(1->4)-alpha-D-Glucosyl](n-1)-alpha-D-glucopyranoside (R01824, EC 5.4.99.15). Catalysed by (1->4)-alpha-D-glucan 1-alpha-D-glucosylmutase: treY (FHG64_00035), treY (FHG64_18950).
(6) 1-alpha-D-[(1->4)-alpha-D-Glucosyl](n-1)-alpha-D-glucopyranoside <=> alpha,alpha-Trehalose. 1-alpha-D-[(1->4)-alpha-D-Glucosyl](n-1)-alpha-D-glucopyranoside + H2O <=> alpha,alpha-Trehalose + Maltodextrin (R11256, EC 3.2.1.141). Catalysed by maltooligosyltrehalose trehalohydrolase: treZ (FHG64_18940).

Reaction sequence 19 (genes listed for only part of it)
(1) Ammonia <=> L-Glutamine. ATP + L-Glutamate + Ammonia <=> ADP + Orthophosphate + L-Glutamine (R00253, EC 6.3.1.2). Catalysed by glutamine synthetase: FHG64_05000.
(2) L-Glutamine <=> Carbamoyl phosphate. 2 ATP + L-Glutamine + HCO3- + H2O <=> 2 ADP + Orthophosphate + L-Glutamate + Carbamoyl phosphate (R00575, EC 6.3.5.5). Catalysed by carbamoyl-phosphate synthase large subunit: carB (FHG64_18635); carbamoyl-phosphate synthase small subunit: carA (FHG64_06965).
(3) Carbamoyl phosphate <=> L-Citrulline. Reaction R01398. No gene is listed for this step.
(4) L-Citrulline <=> N-(L-Arginino)succinate. ATP + L-Citrulline + L-Aspartate <=> AMP + Diphosphate + N-(L-Arginino)succinate (R01954, EC 6.3.4.5). Catalysed by argininosuccinate synthase: FHG64_04425.
(5) N-(L-Arginino)succinate <=> L-Arginine. N-(L-Arginino)succinate <=> Fumarate + L-Arginine (R01086, EC 4.3.2.1). Catalysed by argininosuccinate lyase: argH (FHG64_04390).
(6) L-Arginine <=> CO2 + Ammonia. Reaction R13308. No gene is listed for this step.

Reaction sequence 20
(1) Chorismate <=> Prephenate (R01715, EC 5.4.99.5). Catalysed by chorismate mutase: FHG64_05460.
(2) Prephenate <=> Phenylpyruvate. Prephenate <=> Phenylpyruvate + H2O + CO2 (R01373, EC 4.2.1.51). Catalysed by prephenate dehydratase: FHG64_05475.
(3) Phenylpyruvate <=> L-Phenylalanine. L-Phenylalanine + 2-Oxoglutarate <=> Phenylpyruvate + L-Glutamate (R00694, EC 2.6.1.1, 2.6.1.9). Catalysed by aspartate aminotransferase: FHG64_13470, FHG64_13850; histidinol-phosphate aminotransferase: hisC.

Reaction sequence 21 (genes listed for only part of it)
(1) Lycopene <=> delta-Carotene. Reaction R06963. No gene is listed for this step.
(2) delta-Carotene <=> alpha-Carotene (R06962, EC 5.5.1.19). Catalysed by lycopene beta-cyclase: FHG64_14135.
(3) alpha-Carotene <=> Zeinoxanthin. alpha-Carotene + 2 Reduced ferredoxin + H+ + Oxygen <=> Zeinoxanthin + 2 Oxidized ferredoxin + H2O (R07530, EC 1.14.15.24). Catalysed by beta-carotene 3-hydroxylase: FHG64_14140.
(4) Zeinoxanthin <=> Lutein. Reaction R07531. No gene is listed for this step.

Further reactions
* Delta7-Avenasterol <=> 5-Dehydroavenasterol. Delta7-Avenasterol + 2 Ferrocytochrome b5 + Oxygen + 2 H+ <=> 5-Dehydroavenasterol + 2 Ferricytochrome b5 + 2 H2O (R07486, EC 1.14.19.20). Catalysed by Delta7-sterol 5-desaturase: FHG64_08410.
* Episterol <=> 5-Dehydroepisterol. Episterol + 2 Ferrocytochrome b5 + Oxygen + 2 H+ <=> 5-Dehydroepisterol + 2 Ferricytochrome b5 + 2 H2O (R07491, EC 1.14.19.20). Catalysed by Delta7-sterol 5-desaturase: FHG64_08410.
* 3-Oxo-OPC8-CoA <=> OPC6-CoA. OPC6-CoA + Acetyl-CoA <=> CoA + 3-Oxo-OPC8-CoA (R07891, EC 2.3.1.16). Catalysed by acetyl-CoA acyltransferase: FHG64_03560.
* 3-Oxo-OPC6-CoA <=> OPC4-CoA. OPC4-CoA + Acetyl-CoA <=> CoA + 3-Oxo-OPC6-CoA (R07895, EC 2.3.1.16). Catalysed by acetyl-CoA acyltransferase: FHG64_03560.
* 3-Oxo-OPC4-CoA <=> (+)-7-Isojasmonic acid CoA. (+)-7-Isojasmonic acid CoA + Acetyl-CoA <=> CoA + 3-Oxo-OPC4-CoA (R07899, EC 2.3.1.16). Catalysed by acetyl-CoA acyltransferase: FHG64_03560.
* (S)-3-Hydroxy-3-methylglutaryl-CoA <=> (R)-Mevalonate. (R)-Mevalonate + CoA + 2 NAD+ <=> (S)-3-Hydroxy-3-methylglutaryl-CoA + 2 NADH + 2 H+ (R02081, EC 1.1.1.88). Catalysed by hydroxymethylglutaryl-CoA reductase: FHG64_07670.
* Hydrogen peroxide <=> Oxygen. 2 Hydrogen peroxide <=> Oxygen + 2 H2O (R00009, EC 1.11.1.6). Catalysed by catalase: FHG64_01685.
* Glycine <=> L-Serine. 5,10-Methylenetetrahydrofolate + Glycine + H2O <=> Tetrahydrofolate + L-Serine (R00945, EC 2.1.2.1). Catalysed by glycine hydroxymethyltransferase: FHG64_16505.
* Hydroxypyruvate <=> D-Glycerate. D-Glycerate + NAD+ <=> Hydroxypyruvate + NADH + H+ (R01388, EC 1.1.1.81). Catalysed by glyoxylate/hydroxypyruvate reductase: FHG64_05560.
* Hydroxypyruvate <=> D-Glycerate. D-Glycerate + NADP+ <=> Hydroxypyruvate + NADPH + H+ (R01392, EC 1.1.1.79, 1.1.1.81). Catalysed by glyoxylate/hydroxypyruvate reductase: FHG64_05560.
* Glycine <=> Ammonia. Glycine + Tetrahydrofolate + NAD+ <=> 5,10-Methylenetetrahydrofolate + Ammonia + CO2 + NADH + H+ (R01221, EC 1.4.1.27). Catalysed by glycine cleavage system P protein (glycine dehydrogenase): gcvP (FHG64_07270); dihydrolipoyl dehydrogenase: lpdA (FHG64_02205), lpdA (FHG64_16785), lpdA (FHG64_17250); glycine cleavage system T protein (aminomethyltransferase): gcvT (FHG64_00180); glycine cleavage system H protein: gcvH (FHG64_12305).
* 2-Methoxy-6-all-trans-polyprenyl-1,4-benzoquinol <=> 5-Methoxy-2-methyl-3-(all-trans-polyprenyl)benzene-1,4-diol. S-Adenosyl-L-methionine + 2-Methoxy-6-all-trans-polyprenyl-1,4-benzoquinol <=> S-Adenosyl-L-homocysteine + 5-Methoxy-2-methyl-3-(all-trans-polyprenyl)benzene-1,4-diol (R09737, EC 2.1.1.201). Catalysed by demethylmenaquinone methyltransferase / 2-methoxy-6-polyprenyl-1,4-benzoquinol methylase: ubiE.
* D-Fructose 6-phosphate <=> D-Mannose 6-phosphate. D-Mannose 6-phosphate <=> D-Fructose 6-phosphate (R00772, EC 5.3.1.8). Catalysed by mannose-6-phosphate isomerase: FHG64_03540.
* D-Mannose 1-phosphate <=> GDP-mannose. GTP + D-Mannose 1-phosphate <=> Diphosphate + GDP-mannose (R00885, EC 2.7.7.13). Catalysed by mannose-1-phosphate guanylyltransferase: FHG64_07310.
* D-Glyceraldehyde 3-phosphate + Pyruvate <=> 1-Deoxy-D-xylulose 5-phosphate. Pyruvate + D-Glyceraldehyde 3-phosphate <=> 1-Deoxy-D-xylulose 5-phosphate + CO2 (R05636, EC 2.2.1.7). Catalysed by 1-deoxy-D-xylulose-5-phosphate synthase: FHG64_08505.
* Anthraniloyl-CoA <=> 2-Methylquinolin-4-ol. Anthraniloyl-CoA + 2 Malonyl-CoA <=> 2-Methylquinolin-4-ol + 3 CO2 + 3 CoA (R12049, EC 2.3.1.-). Catalysed by acyl carrier protein: FHG64_01005, FHG64_01270, FHG64_10045.
* Indoleglycerol phosphate <=> Indole. Indoleglycerol phosphate <=> Indole + D-Glyceraldehyde 3-phosphate (R02340, EC 4.2.1.20). Catalysed by tryptophan synthase alpha chain: FHG64_13965; tryptophan synthase beta chain: trpB.
* L-Methionine <=> S-Adenosyl-L-methionine. Orthophosphate + Diphosphate + S-Adenosyl-L-methionine <=> ATP + L-Methionine + H2O (R00177, EC 2.5.1.6). Catalysed by S-adenosylmethionine synthetase: FHG64_05545.
* L-Tryptophan <=> Tryptamine. L-Tryptophan <=> Tryptamine + CO2 (R00685, EC 4.1.1.105, 4.1.1.28). Catalysed by aromatic-L-amino-acid/L-tryptophan decarboxylase: FHG64_03115.
* L-Serine <=> O-Acetyl-L-serine. L-Serine + Acetyl-CoA <=> O-Acetyl-L-serine + CoA (R00586, EC 2.3.1.30). Catalysed by serine O-acetyltransferase: FHG64_00360.
* Canthaxanthin <=> Phoenicoxanthin. Canthaxanthin + 2 Reduced ferredoxin + H+ + Oxygen <=> Phoenicoxanthin + 2 Oxidized ferredoxin + H2O (R07568, EC 1.14.15.24). Catalysed by beta-carotene 3-hydroxylase: FHG64_14140.

This pathway is Biosynthesis of secondary metabolites - Antarcticibacterium flavum.
KEGG pathway afla01110
Class: Pathway map
